Rhamnolipid Biosynthesis RL(14:1(3-OH,5Z)/14:1(3-OH,7Z)) (SMP0122440, PW123750)

Organism: Pseudomonas aeruginosa
Category: Metabolite Pathway / Metabolic

Description:
Rhamnolipids (RL) consist of a fatty acyl moiety composed of a 3-(3-hydroxyalkanoyloxy)alkaloid acid (HAA) and a sugar moiety composed of one or two rhamnose sugars. Rhamnolipids function as surfactants and virulence factors and are involved in biofilm formation and cell motility. The rhamnose sugar component is produced via the dTDP-L-rhamnose biosynthetic pathway which forms dTDP-L-rhamnose from glucose 6-phosphate (G6P) in five steps. First, glucose 6-phosphate is converted into glucose 1-phosphate (G1P) via the enzyme phosphoglucomutase (AlgC). Second, glucose 1-phosphate is converted into dTDP-D-glucose via the enzyme glucose-1-phosphate thymidylyltransferase (RmlA). Third, dTDP-D-glucose is converted into dTDP-4-dehydro-6-deoxy-D-glucose via the enzyme dTDP-glucose 4,6-dehydratase (RmlB). Fourth, dTDP-4-dehydro-6-deoxy-D-glucose is converted into dTDP-4-dehydro-L-rhamnose via the enzyme dTDP-4-dehydrorhamnose 3,5-epimerase (RmlC). Fifth, dTDP-4-dehydro-L-rhamnose is converted into dTDP-L-rhamnose via the enzyme dTDP-4-dehydrorhamnose reductase (RmlD). The HAA component is synthesized from 3-hydroxyacyl-[acyl-carrier protein] diverted from fatty acid biosynthesis via the enzyme 3-(3-hydroxydecanoyloxy)decanoate synthase (RhIA). The final step in rhamnolipid biosynthesis is the formation of the glycosidic link between the rhamnose sugar component and the HAA component. This is accomplished by two rhamnosyltransferases (RhlB and RhlC) which catalyze sequential glycosyl transfer reactions to first form mono-rhamnolipids (via RhIB) and then di-rhamnolipids (via RhIC). RHlA, RHlB, and RHlC are associated with the inner membrane.

Reactions among these elements:
1. 2 (3R)-3-Hydroxyacyl-[acyl-carrier protein]  + Water => HAA(14:1(3-OH,5Z)/14:1(3-OH,7Z)) + Hydrogen Ion + 2 [Acyl-carrier protein]; catalyst: Rhamnosyltransferase subunit A (rhlA)
2. Glucose 6-phosphate <=> Glucose 1-phosphate; catalyst: Phosphomannomutase/phosphoglucomutase (algC)
3. Thymidine 5'-triphosphate + Glucose 1-phosphate => dTDP-D-glucose + Pyrophosphate; catalyst: Glucose-1-phosphate thymidylyltransferase
4. dTDP-D-glucose => dTDP-4-dehydro-6-deoxy-D-glucose + Water; catalyst: dTDP-glucose 4,6-dehydratase
5. dTDP-4-dehydro-6-deoxy-D-glucose <=> dTDP-4-dehydro-β-L-rhamnose; catalyst: dTDP-4-dehydrorhamnose 3,5-epimerase (rmlC)
6. dTDP-4-dehydro-β-L-rhamnose + NADPH + Hydrogen Ion => NADP + dTDP-β-L-rhamnose; catalyst: dTDP-4-Dehydrorhamnose reductase, dTDP-4-dehydrorhamnose reductase

Proteins:
Phosphomannomutase/phosphoglucomutase (algC, P26276); dTDP-4-dehydrorhamnose 3,5-epimerase (rmlC, Q7AYQ8); dTDP-4-dehydrorhamnose 3,5-epimerase (rmlC, Q9HU21); 3-(3-Hydroxydecanoyloxy)decanoate synthase (rhlA, Q51559); Glucose-1-phosphate thymidylyltransferase; dTDP-glucose 4,6-dehydratase; dTDP-4-dehydrorhamnose reductase; Rhamnosyltransferase chain B; Rhamnosyltransferase 2

Genes in the diagram:
rmlA, rmlB, rmlD, rhlB, rhlC

Metabolites:
(3R)-3-Hydroxyacyl-[acyl-carrier protein] ; [ACP]; [Acyl-carrier protein]; diRL(14:1(3-OH,5Z)/14:1(3-OH,7Z)); dTDP-4-dehydro-6-deoxy-D-glucose; dTDP-4-dehydro-β-L-rhamnose; dTDP-D-glucose; dTDP-β-L-rhamnose; Fatty acid; Glucose 1-phosphate; Glucose 6-phosphate; HAA(14:1(3-OH,5Z)/14:1(3-OH,7Z)); Hydrogen Ion; Magnesium; monoRL(14:1(3-OH,5Z)/14:1(3-OH,7Z)); NAD; NADP; NADPH; Pyrophosphate; Thymidine 5'-triphosphate; Water

References:
PMID 16160828, PMID 10521708, PMID 30919102, PMID 28599506, PMID 1903398, PMID 7515870, PMID 10984043